Cardiolipin Biosynthesis CL(13:0/a-15:0/18:2(9Z,11Z)/21:0) (SMP0270895, PW272689)

Organism: Mus musculus
Category: Metabolite Pathway / Metabolic
Propagated by homology from PW198199

Description
Cardiolipin (CL) is an important component of the inner mitochondrial membrane where it constitutes about 20% of the total lipid composition. It is essential for the optimal function of numerous enzymes that are involved in mitochondrial energy metabolism (Wikipedia). Cardiolipin biosynthesis occurs mainly in the mitochondria, but there also exists an alternative synthesis route for CDP-diacylglycerol that takes place in the endoplasmic reticulum. This second route may supplement this pathway. All membrane-localized enzymes are coloured dark green in the image. First, dihydroxyacetone phosphate (or glycerone phosphate) from glycolysis is used by the cytosolic enzyme glycerol-3-phosphate dehydrogenase [NAD(+)] to synthesize sn-glycerol 3-phosphate. Second, the mitochondrial outer membrane enzyme glycerol-3-phosphate acyltransferase esterifies an acyl-group to the sn-1 position of sn-glycerol 3-phosphate to form 1-acyl-sn-glycerol 3-phosphate (lysophosphatidic acid or LPA). Third, the enzyme 1-acyl-sn-glycerol-3-phosphate acyltransferase converts LPA into phosphatidic acid (PA or 1,2-diacyl-sn-glycerol 3-phosphate) by esterifying an acyl-group to the sn-2 position of the glycerol backbone. PA is then transferred to the inner mitochondrial membrane to continue cardiolipin synthesis. Fourth, magnesium-dependent phosphatidate cytidylyltransferase catalyzes the conversion of PA into CDP-diacylglycerol. Fifth, CDP-diacylglycerol--glycerol-3-phosphate 3-phosphatidyltransferase synthesizes phosphatidylglycerophosphate (PGP). Sixth, phosphatidylglycerophosphatase and protein-tyrosine phosphatase dephosphorylates PGP to form phosphatidylglycerol (PG). Last, cardiolipin synthase catalyzes the synthesis of cardiolipin by transferring a phosphatidyl group from a second CDP-diacylglycerol to PG. It requires a divalent metal cation cofactor.

References
PMID 3027100, PMID 3755721, PMID 3015943, PMID 1721057, PMID 16682971, PMID 16141072